Cardiolipin Biosynthesis CL(18:1(9Z)/14:0/20:5(5Z,8Z,11Z,14Z,17Z)/18:1(9Z)) (SMP0213987)

Organism: Homo sapiens
Category: Metabolite Pathway / Metabolic

Reactions among these elements:
1. Dihydroxyacetone phosphate + NADH => Glycerol 3-phosphate + NAD; catalyst: Glycerol-3-phosphate dehydrogenase [NAD(+)], cytoplasmic (GPD1)
2. Oleoyl-CoA + Glycerol 3-phosphate => Coenzyme A + LysoPA(18:1(9Z)/0:0); catalyst: Glycerol-3-phosphate acyltransferase (GPAM), glycerol-3-phosphate acyltransferase

Proteins:
Glycerol-3-phosphate dehydrogenase [NAD(+)], cytoplasmic (GPD1, P21695); 1-Acyl-sn-glycerol-3-phosphate acyltransferase epsilon (AGPAT5, Q9NUQ2); Phosphatidate cytidylyltransferase 2 (CDS2, O95674); CDP-diacylglycerol--glycerol-3-phosphate 3-phosphatidyltransferase, mitochondrial (PGS1, Q32NB8); Phosphatidylglycerophosphatase and protein-tyrosine phosphatase 1 (PTPMT1, Q8WUK0); Cardiolipin synthase (CRLS1, Q9UJA2); Glycerol-3-phosphate acyltransferase

Genes in the diagram:
GPAM

Metabolites:
CDP-DG(18:1(9Z)/14:0); Coenzyme A; Cytidine monophosphate; Cytidine triphosphate; Dihydroxyacetone phosphate; Glycerol 3-phosphate; Hydrogen Ion; LysoPA(18:1(9Z)/0:0); NAD; NADH; Oleoyl-CoA; PA(18:1(9Z)/14:0); PG(16:0/16:0); PGP(18:1(9Z)/14:0); Phosphate; Pyrophosphate; Tetradecanoyl-CoA ; Water

Description:
Cardiolipin (CL) is an important component of the inner mitochondrial membrane where it constitutes about 20% of the total lipid composition. It is essential for the optimal function of numerous enzymes that are involved in mitochondrial energy metabolism (Wikipedia). Cardiolipin biosynthesis occurs mainly in the mitochondria, but there also exists an alternative synthesis route for CDP-diacylglycerol that takes place in the endoplasmic reticulum. This second route may supplement this pathway. All membrane-localized enzymes are coloured dark green in the image. First, dihydroxyacetone phosphate (or glycerone phosphate) from glycolysis is used by the cytosolic enzyme glycerol-3-phosphate dehydrogenase [NAD(+)] to synthesize sn-glycerol 3-phosphate. Second, the mitochondrial outer membrane enzyme glycerol-3-phosphate acyltransferase esterifies an acyl-group to the sn-1 position of sn-glycerol 3-phosphate to form 1-acyl-sn-glycerol 3-phosphate (lysophosphatidic acid or LPA). Third, the enzyme 1-acyl-sn-glycerol-3-phosphate acyltransferase converts LPA into phosphatidic acid (PA or 1,2-diacyl-sn-glycerol 3-phosphate) by esterifying an acyl-group to the sn-2 position of the glycerol backbone. PA is then transferred to the inner mitochondrial membrane to continue cardiolipin synthesis. Fourth, magnesium-dependent phosphatidate cytidylyltransferase catalyzes the conversion of PA into CDP-diacylglycerol. Fifth, CDP-diacylglycerol--glycerol-3-phosphate 3-phosphatidyltransferase synthesizes phosphatidylglycerophosphate (PGP). Sixth, phosphatidylglycerophosphatase and protein-tyrosine phosphatase dephosphorylates PGP to form phosphatidylglycerol (PG). Last, cardiolipin synthase catalyzes the synthesis of cardiolipin by transferring a phosphatidyl group from a second CDP-diacylglycerol to PG. It requires a divalent metal cation cofactor.

References:
PMID 16678169, PMID 21173190, PMID 22409430, PMID 18238778, PMID 24549054, PMID 7772607, PMID 14702039, PMID 17974005